The Consensus Genome-Scale Metabolic Model of Yeast (hongzhonglu/digital_cell_course): Arachidonic acid metabolism
Organism: Saccharomyces cerevisiae S288C
6 reactions and 1 gene.

1. leukotriene A4 hydrolase, EC 3.3.2.6
   H2O + leukotriene A4 <=> (5S,6S)-di-HETE  (cytoplasm)
   Genes: LAP2
   Evidence: PMID 11601994

2. leukotriene A4 hydrolase, EC 3.3.2.6
   H2O + leukotriene A4 <=> (5S,6S)-di-HETE  (nucleus)
   Genes: LAP2
   Evidence: PMID 11601994

3. leukotriene A4 hydrolase, EC 3.3.2.6
   H2O + leukotriene A4 <=> Delta(6)-trans,Delta(8)-cis-leukotriene B4  (cytoplasm)
   Genes: LAP2
   Evidence: PMID 11601994

4. leukotriene A4 hydrolase, EC 3.3.2.6
   H2O + leukotriene A4 <=> Delta(6)-trans,Delta(8)-cis-leukotriene B4  (nucleus)
   Genes: LAP2
   Evidence: PMID 11601994

5. leukotriene A4 hydrolase, EC 3.3.2.6
   H2O + leukotriene A4 <=> leukotriene B4  (cytoplasm)
   Genes: LAP2
   Evidence: PMID 11601994
   KEGG R03057; MetaNetX MNXR107919

6. leukotriene A4 hydrolase, EC 3.3.2.6
   H2O + leukotriene A4 <=> leukotriene B4  (nucleus)
   Genes: LAP2
   Evidence: PMID 11601994
   KEGG R03057; MetaNetX MNXR107919